Oxidative phosphorylation - Clostridium perfringens 13
KEGG pathway cpe00190
Organism: Clostridium perfringens 13 (Prokaryotes > Bacteria > Clostridia > Clostridium)
Derived from the reference map by orthology, which does not show that the pathway is active here.
Class: Metabolism > Energy metabolism

[Genes]
* CPE1636: V-type sodium ATP synthase subunit [K02120]
* CPE1637: V-type sodium ATP synthase subunit [K02118]
* CPE1638: V-type sodium ATP synthase subunit [K02117; EC 7.1.2.2, 7.2.2.1]
* CPE1639: V-type sodium ATP synthase subunit G [K02122]
* CPE1640: V-type sodium ATP synthase subunit [K02119]
* CPE1641: V-type sodium ATP synthase subunit E [K02121]
* CPE1642: V-type sodium ATP synthase subunit K [K02124]
* CPE1643: V-type sodium ATP synthase subunit I [K02123]
* CPE1644: conserved hypothetical protein [K02107]
* CPE1977: histidine-containing protein P-Ser-HPr phosphatase [K06019; EC 3.6.1.1]
* CPE2055: probable manganase-dependent inorganic pyrophosphatase [K15986; EC 3.6.1.1]
* CPE2186: ATP synthase epsilon subunit [K02114]
* CPE2187: ATP synthase beta subunit [K02112; EC 7.1.2.2, 7.2.2.1]
* CPE2188: ATP synthase gamma subunit [K02115]
* CPE2189: ATP synthase alpha subunit [K02111; EC 7.1.2.2, 7.2.2.1]
* CPE2190: ATP synthase delta subunit [K02113]
* CPE2191: ATP synthase [K02109]
* CPE2192: ATP synthase [K02110]
* CPE2193: ATP synthase [K02108]

[Compounds on the reference map, across all species]
H2O; ATP; NAD+; NADH; Oxygen; ADP; Orthophosphate; Diphosphate; Succinate; H+; Fumarate; Triphosphate

[Modules complete in this genome]
* F-type ATPase, prokaryotes and chloroplasts (M00157)
* V/A-type ATPase, prokaryotes (M00159)
